D-myo-inositol (1,3,4)-trisphosphate biosynthesis in an organism or community that the file does not name
Subsystem of 382_genome (pavan-kumar-s/community_modelling), a genome-scale metabolic model of an organism or community that the file does not name. It holds 7 reactions and 3 genes.

reaction | equation | compartment | EC | gene rule | PMID
rxn02417_c0: myo-Inositol-hexakisphosphate 3-phosphohydrolase | H2O + Phytate → Phosphate + H+ + Inositol 1,2,4,5,6-pentakisphosphate | cytosol | 3.1.3.8 | NODE_2_141139_142377 or NODE_2_126261_127598 | -
rxn02418_c0: myo-inositol-hexakisphosphate 4-phosphohydrolase | H2O + Phytate → Phosphate + H+ + Inositol 1,2,3,5,6-pentakisphosphate | cytosol | 3.1.3.62 | NODE_2_126261_127598 or NODE_3_87066_88463 | -
rxn02461_c0: D-myo-Inositol 1,3,4,5-tetrakisphosphate 3-phosphohydrolase | H2O + Inositol 1,3,4,5-tetrakisphosphate → Phosphate + H+ + Ins(1,4,5)P3 | cytosol | 3.1.3.62 | NODE_2_126261_127598 | -
rxn07414_c0: myo-inositol-hexakisphosphate 5-phosphohydrolase | H2O + Phytate → Phosphate + H+ + myo-Inositol 1,2,3,4,6-pentakisphosphate | cytosol | 3.1.3.62 | NODE_2_126261_127598 | -
rxn07415_c0: myo-inositol-hexakisphosphate 5-phosphohydrolase | H2O + Phytate → Phosphate + H+ + myo-Inositol pentakisphosphate | cytosol | 3.1.3.62 | NODE_2_126261_127598 | -
rxn21242_c0: RXN-10942 | H2O + Phytate → Phosphate + 6 H+ + (1R,2R,3S,4R,5S,6S)-6-hydroxycyclohexane-1,2,3,4,5-pentayl pentakis(phosphate) | cytosol | 3.1.3.62 | NODE_2_126261_127598 | -
rxn24520_c0: MIPP | H2O + Phytate → Phosphate + 6 H+ + D-myo-inositol-pentakisphosphates | cytosol | 3.1.3.62 | NODE_2_126261_127598 | -